Pyruvate metabolism in Segatella copri DSM 18205
Subsystem of . (ModelSEED/MicrobiomeNotebooks), a genome-scale metabolic model of Segatella copri DSM 18205. It holds 4 reactions and 5 genes.
The model file names no subsystems; reactions are grouped by the subsystem or pathway that their identifiers have in BiGG, VMH, KEGG or MetaCyc, so a group may be only a fragment of its pathway.

1. oxaloacetate carboxy-lyase (pyruvate-forming), EC 1.1.1.38, 1.1.1.40, 4.1.1.112
   Oxaloacetate + H+ => CO2 + Pyruvate  (cytosol)
   Genes: IHFGKI_07740 and IHFGKI_05100

2. ATP:pyruvate,phosphate phosphotransferase, EC 2.7.9.1
   ATP + Phosphate + Pyruvate => PPi + AMP + Phosphoenolpyruvate + 2 H+  (cytosol)
   Genes: IHFGKI_02545

3. Acetyl-CoA:formate C-acetyltransferase, EC 2.3.1.54
   CoA + Pyruvate => Acetyl-CoA + Formate  (cytosol)
   Genes: IHFGKI_02630

4. (S)-Malate:NADP+ oxidoreductase(oxaloacetate-decarboxylating), EC 1.1.1.40
   NADP + L-Malate => NADPH + CO2 + Pyruvate  (cytosol)
   Genes: IHFGKI_05690